One subsystem of 1261067.4 (emmamglass/bacterialvaginosis_interactions), a genome-scale metabolic model of Gardnerella vaginalis JCP8151A: 61 reactions.
The model file names no subsystems; reactions are grouped by the subsystem or pathway that their identifiers have in BiGG, VMH, KEGG or MetaCyc, so a group may be only a fragment of its pathway.

1. dAMP transport via diffusion (extracellular to periplasm)
   dAMP [extracellular] ⇌ dAMP [cytosol]

2. Dicarboxylate/tricarboxylate carrier (oaa:cit)
   Oxaloacetate [extracellular] + Citrate [extracellular] ⇌ Oxaloacetate [cytosol] + Citrate [cytosol]

3. malate/oxaloacetate shuttle
   L-Malate [extracellular] + Oxaloacetate [extracellular] ⇌ Oxaloacetate [cytosol] + L-Malate [cytosol]

4. citrate transport in via Co complex
   H+ [extracellular] + Citrate [extracellular] + Co2+ [extracellular] ⇌ H+ [cytosol] + Citrate [cytosol] + Co2+ [cytosol]

5. Co(III) Reductase: S. oneidensis
   methymenaquinol 7 [extracellular] + 2 Co3+ [extracellular] ⇌ methylmenaquinone 7 [cytosol] + 2 H+ [cytosol] + 2 Co2+ [cytosol]

6. Sulfite Reductase (methylmenaquinone)
   Sulfite [extracellular] + 3 methymenaquinol 7 [extracellular] ⇌ 3 H2O [cytosol] + H2S [cytosol] + 3 methylmenaquinone 7 [cytosol]

7. Fe (III) Reductase (methylmenaquinone 7: 2H per 2 e-)
   2 fe3 [extracellular] + methymenaquinol 7 [extracellular] ⇌ 2 H+ [cytosol] + 2 Fe2+ [cytosol] + methylmenaquinone 7 [cytosol]

8. Tetrathionate Reductase
   Tetrathionate [extracellular] + methymenaquinol 7 [extracellular] ⇌ 2 H2S2O3 [cytosol] + methylmenaquinone 7 [cytosol]

9. Fructoselysine transport via proton symport (periplasm)
   fructoselysine [extracellular] + H+ [extracellular] ⇌ fructoselysine [cytosol] + H+ [cytosol]

10. Dipeptide transport (met-ala)
   L-met-L-ala [extracellular] ⇌ L-met-L-ala [cytosol]

11. 5-Methyltetrahydrofolate mitochondrial transport via diffusion
   5-Methyltetrahydrofolate [extracellular] ⇌ 5-Methyltetrahydrofolate [cytosol]

12. Dipeptide transport (ala-gln)
   L-ala-L-gln [extracellular] ⇌ L-ala-L-gln [cytosol]

13. Dipeptide transport (ala-leu)
   L-ala-L-leu [extracellular] ⇌ L-ala-L-leu [cytosol]

14. Mitochondrial thiamine pyrophosphate carrier 1
   TPP [extracellular] ⇌ TPP [cytosol]

15. sphinganine 1-phosphate endoplasmic reticular transport
   Sphinganine 1-phosphate [extracellular] ⇌ Sphinganine 1-phosphate [cytosol]

16. Dipeptide transport (ala-his)
   L-ala-L-his [extracellular] ⇌ L-ala-L-his [cytosol]

17. UDP-N-acetyl-D-glucosamine transport via diffusion (extracellular to periplasm)
   UDP-N-acetylglucosamine [extracellular] ⇌ UDP-N-acetylglucosamine [cytosol]

18. L-Prolinylglycine transport via diffusion (extracellular to periplasm)
   L-Prolinylglycine [extracellular] ⇌ L-Prolinylglycine [cytosol]

19. sulfate transport exchange via proton symport
   H+ [extracellular] + Sulfite [extracellular] ⇌ H+ [cytosol] + Sulfite [cytosol]

20. calcium (Ca+2) transport via diffusion (extracellular to periplasm)
   Ca2+ [extracellular] ⇌ Ca2+ [cytosol]

21. TRANS-RXN0-480.cp
   Selenocysteine [extracellular] ⇌ Selenocysteine [cytosol]

22. Potassium uptake, EC 1.A.1.-.-
   K+ [extracellular] ⇌ K+ [cytosol]

23. all-trans-Octaprenyl diphosphate
   Farnesylfarnesylgeraniol [extracellular] ⇌ Farnesylfarnesylgeraniol [cytosol]

24. farnesyl diphosphate transport (mitochondrial)
   Farnesyldiphosphate [extracellular] ⇌ Farnesyldiphosphate [cytosol]

25. Intracellular_FADH2_transport
   FADH2 [extracellular] ⇌ FADH2 [cytosol]

26. Trans-Rxnavi-26524.Ce.Brachyexp.Cpd0-1133_Cpd0-1133
   Celloheptaose [extracellular] + H+ [extracellular] ⇌ Celloheptaose [cytosol] + H+ [cytosol]

27. -
   Malonyl-CoA [extracellular] ⇌ Malonyl-CoA [cytosol]

28. Chloride/Proton Antiport
   2 Cl- [extracellular] + H+ [extracellular] ⇌ H+ [cytosol] + 2 Cl- [cytosol]

29. Transport of dethiobiotin, mitochondrial
   Dethiobiotin [extracellular] ⇌ Dethiobiotin [cytosol]

30. 3-Methyl-2-oxopentanoate transport, diffusion, mitochondrial
   3MOP [extracellular] ⇌ 3MOP [cytosol]

31. D-alanyl-D-alanine (DalaDala) transport via diffusion (extracellular to periplasm)
   Ala-Ala [extracellular] ⇌ Ala-Ala [cytosol]

32. Quinolinate reversible mitochondrial transport
   Quinolinate [extracellular] ⇌ Quinolinate [cytosol]

33. fatty acid peroxisomal transport
   tetracosanoate [extracellular] ⇌ tetracosanoate [cytosol]

34. 3-methyl-2-oxobutanoate transport, diffusion, mitochondrial
   3-Methyl-2-oxobutanoate [extracellular] ⇌ 3-Methyl-2-oxobutanoate [cytosol]

35. Light_rxn_1
   2 NADPH [cytosol] + O2 [cytosol] + 14 H+ [cytosol] → 2 H2O [extracellular] + 2 NADP [cytosol] + 12 H+ [extracellular]

36. magnesium transport in/out via permease (no H+), EC 1.A.35.-.-
   Mg [extracellular] ⇌ Mg [cytosol]

37. catechol transport via diffusion ( periplasm)
   Catechol [extracellular] ⇌ Catechol [cytosol]

38. squalene endoplamic reticular transport
   Supraene [extracellular] ⇌ Supraene [cytosol]

39. manganese transport in via permease (no H+)
   Mn2+ [extracellular] ⇌ Mn2+ [cytosol]

40. fatty acid peroxisomal transport via ABC system
   Tetradecenoyl-CoA [extracellular] + H2O [extracellular] + ATP [cytosol] ⇌ ADP [cytosol] + Phosphate [cytosol] + H+ [cytosol] + Tetradecenoyl-CoA [cytosol]

41. TRANS-RXN0-479.cp
   Selenite [extracellular] + H2O [extracellular] + ATP [cytosol] ⇌ ADP [cytosol] + Phosphate [cytosol] + H+ [cytosol] + Selenite [cytosol]

42. LalaDgluMdapDala (pentapeptide) transport via diffusion (extracellular to periplasm)
   L-alanine-D-glutamate-meso-2,6-diaminoheptanedioate-D-alanine [extracellular] ⇌ L-alanine-D-glutamate-meso-2,6-diaminoheptanedioate-D-alanine [cytosol]

43. Cotransport of L-histidine and H+
   2 H+ [extracellular] + 2 L-Histidine [extracellular] ⇌ 2 H+ [cytosol] + 2 L-Histidine [cytosol]

44. Cotransport of L-leucine and H+
   2 H+ [extracellular] + 2 L-Leucine [extracellular] ⇌ 2 H+ [cytosol] + 2 L-Leucine [cytosol]

45. L-Lysine Transport Out Via Proton Antiport Reversible
   L-Lysine [extracellular] + H+ [extracellular] ⇌ L-Lysine [cytosol] + H+ [cytosol]

46. L-Isoleucine Transport In Via Sodium Symport
   L-Isoleucine [extracellular] + Na+ [extracellular] ⇌ L-Isoleucine [cytosol] + Na+ [cytosol]

47. sodium independent glutamine/arginine exchange
   L-Arginine [extracellular] + L-Glutamine [extracellular] ⇌ L-Arginine [cytosol] + L-Glutamine [cytosol]

48. L-Valine Transport In Via Sodium Symport
   L-Valine [extracellular] + Na+ [extracellular] ⇌ L-Valine [cytosol] + Na+ [cytosol]

49. Asparagine/Na+ symporter
   L-Asparagine [extracellular] + Na+ [extracellular] ⇌ L-Asparagine [cytosol] + Na+ [cytosol]

50. L-threonine  via sodium symport (periplasm)
   L-Threonine [extracellular] + Na+ [extracellular] ⇌ L-Threonine [cytosol] + Na+ [cytosol]

51. Trans-Rxnbwi-115637.Ce.Maizeexp.Trp_Trp, EC 2.A.3.1.-
   L-Tryptophan [extracellular] + H+ [extracellular] ⇌ L-Tryptophan [cytosol] + H+ [cytosol]

52. aspartate-glutamate peroxisomal shuttle
   L-Glutamate [extracellular] + L-Aspartate [extracellular] ⇌ L-Glutamate [cytosol] + L-Aspartate [cytosol]

53. -
   L-Glutamate [extracellular] + L-Proline [extracellular] ⇌ L-Glutamate [cytosol] + L-Proline [cytosol]

54. Cotransport of L-phenylalanine and H+
   2 L-Phenylalanine [extracellular] + 2 H+ [extracellular] ⇌ 2 L-Phenylalanine [cytosol] + 2 H+ [cytosol]

55. Cotransport of L-alanine and H+
   2 L-Alanine [extracellular] + 2 H+ [extracellular] ⇌ 2 L-Alanine [cytosol] + 2 H+ [cytosol]

56. glucose transport via diffusion (extracellular to periplasm)
   D-Glucose [extracellular] ⇌ D-Glucose [cytosol]

57. Cotransport of L-cysteine and H+
   2 H+ [extracellular] + 2 L-Cysteine [extracellular] ⇌ 2 H+ [cytosol] + 2 L-Cysteine [cytosol]

58. Cotransport of L-serine and H+
   2 L-Serine [extracellular] + 2 H+ [extracellular] ⇌ 2 L-Serine [cytosol] + 2 H+ [cytosol]

59. Trans-Rxnbwi-115637.Ce.Maizeexp.Tyr_Tyr, EC 2.A.3.1.-
   L-Tyrosine [extracellular] + H+ [extracellular] ⇌ H+ [cytosol] + L-Tyrosine [cytosol]

60. Cotransport of L-glycine and H+
   2 Glycine [extracellular] + 2 H+ [extracellular] ⇌ 2 Glycine [cytosol] + 2 H+ [cytosol]

61. Cotransport of L-methionine and H+
   2 L-Methionine [extracellular] + 2 H+ [extracellular] ⇌ 2 L-Methionine [cytosol] + 2 H+ [cytosol]

Subsystem: Transport